reconA (resendislab/Modeling_Heterogeneity_Cancer_Metabolism_MICOM): Urea cycle
Organism: Homo sapiens
5 reactions and 6 genes.

1. arginase, EC 3.5.3.1
   H2O + L-argininium(1+) -> ornithine + Urea  (cytoplasm)
   Genes: ARG1 or ARG2
   Evidence: PMID 1008818

2. Ornithine Decarboxylase, EC 4.1.1.17
   H+ + ornithine -> CO2 + 1,4-butanediammonium  (cytoplasm)
   Genes: ODC1
   Evidence: PMID 2317811
   Note: JLR- added proton to balance

3. Urea transport via diffusion
   Urea [cytoplasm] <-> Urea [mitochondrion]
   Genes: AQP9
   Evidence: PMID 12096044, 16126913, 9733774

4. ornithine transaminase reversible (m), EC 2.6.1.13
   2-oxoglutarate(2-) + ornithine <-> L-glutamate(1-) + L-glutamic 5-semialdehyde  (mitochondrion)
   Genes: OAT
   Evidence: PMID 9514741
   Note: kh 1/7/03 SAB m

5. L-Glutamate 5-semialdehyde:NAD+ oxidoreductase Arginine and proline metabolism EC:1.5.1.12
   H2O + NAD(1-) + L-glutamic 5-semialdehyde <-> 2 H+ + NADH(2-) + L-glutamate(1-)  (mitochondrion)
   Genes: ALDH4A1
   Evidence: PMID 1286669, 2211729